Organism: Bos taurus
Category: Metabolite Pathway / Metabolic
Propagated by homology from SMP0024607

Reactions:
1. NADH + Dihydroxyacetone phosphate + Hydrogen Ion => NAD + Glycerol 3-phosphate; catalyst: Glycerol-3-phosphate dehydrogenase [NAD(+)], cytoplasmic (GPD1)
2. gamma-Linolenoyl-CoA + Glycerol 3-phosphate => Coenzyme A + LPA(18:3(6Z,9Z,12Z)/0:0); catalyst: Dihydroxyacetone phosphate acyltransferase (GNPAT)
3. Transport: LPA(18:3(6Z,9Z,12Z)/0:0) [Mitochondrial Outer Membrane] => LPA(18:3(6Z,9Z,12Z)/0:0) [Endoplasmic Reticulum Membrane]
4. LPA(18:3(6Z,9Z,12Z)/0:0) + gamma-Linolenoyl-CoA => Coenzyme A + PA(18:3(6Z,9Z,12Z)/18:3(6Z,9Z,12Z)); catalyst: 1-acyl-sn-glycerol-3-phosphate acyltransferase alpha (AGPAT1)
5. Water + PA(18:3(6Z,9Z,12Z)/18:3(6Z,9Z,12Z)) => DG(18:3(6Z,9Z,12Z)/18:3(6Z,9Z,12Z)/0:0) + Phosphate; catalyst: Lipin 1 (LPIN1)
6. DG(18:3(6Z,9Z,12Z)/18:3(6Z,9Z,12Z)/0:0) + Eicosatetraenoyl-CoA => Coenzyme A + TG(18:3(6Z,9Z,12Z)/18:3(6Z,9Z,12Z)/20:4(8Z,11Z,14Z,17Z)); catalyst: Diacylglycerol O-acyltransferase 1 (DGAT1)

Linked pathways:
Glycolysis via Dihydroxyacetone phosphate

Proteins:
Glycerol-3-phosphate dehydrogenase [NAD(+)], cytoplasmic (GPD1, Q5EA88); Dihydroxyacetone phosphate acyltransferase (GNPAT, A4IF87); Lipin 1 (LPIN1, E1BPE8); Diacylglycerol O-acyltransferase 1 (DGAT1, Q8MK44); 1-acyl-sn-glycerol-3-phosphate acyltransferase alpha (AGPAT1, Q95JH2)

Metabolites:
Coenzyme A; DG(18:3(6Z,9Z,12Z)/18:3(6Z,9Z,12Z)/0:0); Dihydroxyacetone phosphate; Eicosatetraenoyl-CoA; Glycerol 3-phosphate; Hydrogen Ion; LPA(18:3(6Z,9Z,12Z)/0:0); NAD; NADH; PA(18:3(6Z,9Z,12Z)/18:3(6Z,9Z,12Z)); Phosphate; TG(18:3(6Z,9Z,12Z)/18:3(6Z,9Z,12Z)/20:4(8Z,11Z,14Z,17Z)); Water; gamma-Linolenoyl-CoA

Description:
A triglyceride (TG, triacylglycerol, TAG, or triacylglyceride) is an ester derived from glycerol and three fatty acids. Triglycerides are the main constituents of body fat in humans and other animals, as well as vegetable fat. They are also present in the blood to enable the bidirectional transference of adipose fat and blood glucose from the liver, and are a major component of human skin oils (Wikipedia). De novo biosynthesis of triglycerides is also known as the phosphatidic acid pathway, and it is mainly associated with the liver and adipose tissue. All membrane-localized enzymes are coloured dark green in the image. First, dihydroxyacetone phosphate (or glycerone phosphate) from glycolysis is used by the cytosolic enzyme glycerol-3-phosphate dehydrogenase [NAD(+)] to synthesize sn-glycerol 3-phosphate. Second, the mitochondrial outer membrane enzyme glycerol-3-phosphate acyltransferase esterifies an acyl-group to the sn-1 position of sn-glycerol 3-phosphate to form 1-acyl-sn-glycerol 3-phosphate (lysophosphatidic acid or LPA). The next three steps are localized to the endoplasmic reticulum membrane. The enzyme 1-acyl-sn-glycerol-3-phosphate acyltransferase converts LPA into phosphatidic acid (1,2-diacyl-sn-glycerol 3-phosphate) by esterifying an acyl-group to the sn-2 position of the glycerol backbone. Next, magnesium-dependent phosphatidate phosphatase catalyzes the conversion of phosphatidic acid into diacylglycerol. Last, the enzyme diacylglycerol O-acyltransferase synthesizes triacylglycerol from diacylglycerol and a fatty acyl-CoA.

References:
PMID 8944226, PMID 16305752, PMID 11860120, PMID 19393038, PMID 11827942, PMID 12077321

Pathway: De Novo Triacylglycerol Biosynthesis TG(18:3(6Z,9Z,12Z)/18:3(6Z,9Z,12Z)/20:4(8Z,11Z,14Z,17Z)) (SMP0075620, PW076636)